EMBL GEMs Gordonibacter pamelaeae 7 10 1 b 7 10 1 bT: genome-scale metabolic model of Gordonibacter pamelaeae 7 10 1 b 7 10 1 bT
Built automatically with CarveMe from the RefSeq genome (Machado et al. 2018, PMID 30192979).

The model has 1081 reactions, 863 metabolites and 421 genes. Metabolites by compartment: cytosol 619, periplasm 134, extracellular space 110.
The model file names no subsystems; reactions are grouped by the subsystem or pathway that their identifiers have in BiGG, VMH, KEGG or MetaCyc, so a group may be only a fragment of its pathway.

Subsystems (reactions, genes):
- Exchange and demand reactions: 111, 0
- Transport, Inner Membrane: 95, 44
- Glycerophospholipid metabolism: 92, 6
- Cell Envelope Biosynthesis: 87, 23
- Cofactor and Prosthetic Group Biosynthesis: 84, 52
- Nucleotide Salvage Pathway: 76, 44
- Transport: 56, 54
- Alternate Carbon Metabolism: 33, 37
- Membrane Lipid Metabolism: 31, 5
- Transport, Outer Membrane Porin: 26, 0
- Transport, extracellular: 26, 20
- Inorganic Ion Transport and Metabolism: 24, 12
- Arginine and proline metabolism: 20, 16
- Purine and Pyrimidine Biosynthesis: 20, 15
- Glycolysis / Gluconeogenesis: 17, 14
- Tyrosine, Tryptophan, and Phenylalanine Metabolism: 15, 15
- Valine, leucine, and isoleucine metabolism: 13, 10
- Oxidative Phosphorylation: 13, 9
- Reactions with no subsystem: 12, 8
- Threonine and Lysine Metabolism: 12, 12
- Methionine Metabolism: 11, 9
- Histidine metabolism: 11, 6
- Pentose phosphate pathway: 11, 4
- Amino Acid Metabolism: 9, 8
- Transport, Outer Membrane: 9, 0
- Citric Acid Cycle: 8, 6
- Cysteine Metabolism: 8, 6
- Murein Biosynthesis: 8, 5
- 4 hydroxyphenylacetate catabolism: 7, 1
- Pyruvate metabolism: 7, 8
- Folate Metabolism: 7, 5
- Murein Recycling: 5, 2
- Alanine and Aspartate Metabolism: 5, 5
- Glycine and Serine Metabolism: 5, 5
- Glutamate metabolism: 5, 6
- Vitamins and Cofactor Biosynthesis: 5, 2
- Methylglyoxal Metabolism: 4, 4
- Amino acids and related molecules: 4, 4
- Fatty Acid Degradation: 3, 3
- Butanoate metabolism: 3, 2
- Nucleotide Metabolism: 3, 3
- TCA cycle: 3, 4
- Carbohydrates and related molecules: 3, 2
- Aromatic Compound degradation: 3, 2
- Fatty acid activation: 3, 2
- Fatty Acid Metabolism: 3, 0
- PHAs Metabolism: 2, 0
- Lipids: 2, 1
- Tryptophan metabolism: 2, 2
- Glycine, serine and threonine metabolism: 2, 0
- Nitrogen metabolism: 2, 2
- Purine metabolism: 2, 1
- Glycerolipid metabolism: 2, 3
- Polyprenyl Metabolism: 2, 1
- Galactose metabolism: 2, 0
- Putative Transporters: 2, 2
- Glyoxylate and dicarboxylate metabolism: 2, 1
- Nitrite metabolism: 2, 2
- Glycine, serine, alanine, and threonine metabolism: 2, 2
- Energy Metabolism: 2, 2
- Nucleotides and nucleic acids: 2, 1
- NAD Metabolism: 2, 2
- Biomass and maintenance functions: 2, 2
- Anaplerotic Reactions: 2, 2
- Respiration: 2, 1
- Carbohydrate Metabolism: 1, 0
- Propanoate metabolism: 1, 1
- Nucleotides: 1, 1
- Thiamine metabolism: 1, 0
- IMP Biosynthesis: 1, 1
- Redox Metabolism: 1, 1
- Ubiquinone Biosynthesis: 1, 1
- ARG transport: 1, 1
- Alternate Carbon and Nitrogen source, Amines and Polyamines Metabolism: 1, 0
- Fatty acid synthesis: 1, 0
- Other Amino Acid Metabolism: 1, 1
- Pyrimidine metabolism: 1, 1
- Fructose and mannose metabolism: 1, 2
- Methane metabolism: 1, 2
- Wood Ljungadhl Pathway: 1, 3
- Phosphate and sulfur: 1, 0
- Membrane bioenergetics: 1, 0
- Photosynthesis: 1, 0
- Calvin cycle/Pentose phosphate pathway: 1, 1
- 1 2 Propanediol Catabolism: 1, 0
- Nitrate Reduction Pathway: 1, 0
- Folate biosynthesis: 1, 0
- Central Metabolism: 1, 1
- Cofactor Metabolism: 1, 0
- Oxidoreduction of electron transfer metabolites: 1, 0
- Sulfur metabolism: 1, 0
- Aminosugar metabolism: 1, 2

Biomass reaction Biomass reaction: 0.000215957 10-Formyltetrahydrofolate + 0.497466 L-Alanine + 0.000215957 S-Adenosyl-L-methionine + 0.286451 L-Arginine + 0.233442 L-Asparagine + 0.233442 L-Aspartate + 52.4155 ATP + 0.00504062 Calcium + 0.00504062 Chloride + 0.000557809 Coenzyme A + 9.68419e-05 Co2+ + 0.129292 CTP + 0.000686609 Cu2+ + 0.0886878 L-Cysteine + 0.0253397 DATP + 0.0261638 DCTP + 0.0261638 DGTP + 0.0253397 DTTP + 0.000215957 Flavin adenine dinucleotide oxidized + 0.00650293 Fe2+ + 0.00756142 Fe3+ + 0.254849 L-Glutamine + 0.254849 L-Glutamate + 0.59329 Glycine + 0.208303 GTP + 47.0666 H2O + 0.0917461 L-Histidine + 0.281354 L-Isoleucine + 0.189029 Potassium + 0.436303 L-Leucine + 0.332324 L-Lysine + 0.148832 L-Methionine + 0.00840103 Magnesium + 0.000215957 5,10-Methylenetetrahydrofolate + 0.000669178 Mn2+ + 9.68419e-05 Menaquinol 8 + 0.00177318 Nicotinamide adenine dinucleotide + 0.000432883 Nicotinamide adenine dinucleotide phosphate + 0.179414 L-Phenylalanine + 0.214074 L-Proline + 0.000215957 Pyridoxal 5'-phosphate + 0.000215957 Riboflavin + 0.208977 L-Serine + 0.004201 Sulfate + 0.000215957 5,6,7,8-Tetrahydrofolate + 0.000215957 Thiamine diphosphate + 0.245675 L-Threonine + 0.0550478 L-Tryptophan + 0.133541 L-Tyrosine + 0.0968419 Undecaprenyl-diphospho-N-acetylmuramoyl-(N-acetylglucosamine)-L-ala-D-glu-meso-2,6-diaminopimeloyl-D-ala-D-ala + 0.139553 UTP + 0.409798 L-Valine + 0.000330231 Zinc => 52.2462 ADP + 52.2462 H+ + 52.242 Phosphate + 0.749462 Diphosphate